One subsystem of PlantCoreMetabolism v1.3.0 (ljs1002/Cannell-et-al-Marchantia-carbon-conversion-efficiency), a genome-scale metabolic model of an organism or community that the file does not name: 4 reactions.

1. ALANINE-AMINOTRANSFERASE-RXN:Alanine aminotransferase, EC 2.6.1.2
   2-KETOGLUTARATE + L-ALPHA-ALANINE ⇌ Pyruvate + L-Glutamate  (peroxisome)

2. ALANINE-AMINOTRANSFERASE-RXN:Alanine aminotransferase, EC 2.6.1.2
   L-ALPHA-ALANINE + 2-KETOGLUTARATE ⇌ L-Glutamate + Pyruvate  (cytoplasm)

3. ALANINE-AMINOTRANSFERASE-RXN:Alanine aminotransferase, EC 2.6.1.2
   2-KETOGLUTARATE + L-ALPHA-ALANINE ⇌ L-Glutamate + Pyruvate  (mitochondrion)

4. GLUTAMATE-DEHYDROGENASE-RXN:Glutamate dehydrogenase, EC 1.4.1.2
   NAD + L-Glutamate + H2O → 2-KETOGLUTARATE + NADH + NH3 + H+  (mitochondrion)

Subsystem: alanine degradation II (to D-lactate)